Path2Models BMID000000141662: Fatty acid degradation
Organism: Lactococcus lactis subsp. lactis (strain KF147)
4 reactions and 6 genes.
The model assigns no subsystems; reactions are grouped by the KEGG pathway of their KEGG reaction, so a group may be only a fragment of its pathway. Arrows are two-way because the pipeline did not curate directions.

reaction | equation | compartment | EC | gene rule | PMID
MNXR343_i: butanoyl-CoA:acetyl-CoA C-butanoyltransferase | CoA + 3-oxohexanoyl-CoA <=> acetyl-CoA(4-) + butanoyl-CoA | intracellular | 2.3.1.155, 2.3.1.16, 2.3.1.9 | LLKF_1695 or LLKF_1956 | -
MNXR341_i: Acetyl-CoA:acetyl-CoA C-acetyltransferase | CoA + acetoacetyl-CoA(4-) <=> 2 acetyl-CoA(4-) | intracellular | 2.3.1.16, 2.3.1.9 | LLKF_1695 or LLKF_1956 | -
MNXR5765_i: primary_alcohol:NAD+ oxidoreductase | H(+) + NADH(2-) + aldehyde <=> NAD(+) + a primary alcohol | intracellular | 1.1.1.1, 1.1.1.71 | LLKF_1671 or LLKF_1981 or LLKF_2398 | -
MNXR2003_i: Palmitate:CoA ligase (AMP-forming) | diphosphate(3-) + AMP + palmitoyl-CoA <=> palmitate + CoA + ATP | intracellular | 6.2.1.12, 6.2.1.3 | LLKF_1293 | -